One subsystem of CLasIshi_M15 (cristalzucsd/Liberibacter), a genome-scale metabolic model of an organism or community that the file does not name: 6 reactions and 6 genes.

1. D-alanine-D-alanine ligase (reversible), EC 6.3.2.4
   ATP + 2 D-Alanine ⇌ H+ + ADP + Phosphate + D-Alanyl-D-alanine  (unknownCompartment1)
   Genes: VBICanLib130745_1136

2. UDP-N-acetylmuramoyl-L-alanyl-D-glutamyl-meso-2,6-diaminopimeloyl-D-alanyl-D-alanine synthetase, EC 6.3.2.10
   ATP + D-Alanyl-D-alanine + UDP-N-acetylmuramoyl-L-alanyl-D-gamma-glutamyl-meso-2,6-diaminopimelate → H+ + ADP + Phosphate + UDP-N-acetylmuramoyl-L-alanyl-D-glutamyl-meso-2,6-diaminopimeloyl-D-alanyl-D-alanine  (unknownCompartment1)
   Genes: VBICanLib130745_1052

3. Phospho-N-acetylmuramoyl-pentapeptide-transferase (meso-2,6-diaminopimelate), EC 2.7.8.13
   UDP-N-acetylmuramoyl-L-alanyl-D-glutamyl-meso-2,6-diaminopimeloyl-D-alanyl-D-alanine + Undecaprenyl phosphate → UMP + Undecaprenyl-diphospho-N-acetylmuramoyl-L-alanyl-D-glutamyl-meso-2,6-diaminopimeloyl-D-alanyl-D-alanine  (unknownCompartment1)
   Genes: VBICanLib130745_1051

4. UDP-N-acetylglucosamine-N-acetylmuramyl-(pentapeptide)pyrophosphoryl-undecaprenol N-acetylglucosamine transferase, EC 2.4.1.227
   Undecaprenyl-diphospho-N-acetylmuramoyl-L-alanyl-D-glutamyl-meso-2,6-diaminopimeloyl-D-alanyl-D-alanine + UDP-N-acetyl-D-glucosamine → H+ + UDP + Undecaprenyl-diphospho-N-acetylmuramoyl-(N-acetylglucosamine)-L-ala-D-glu-meso-2,6-diaminopimeloyl-D-ala-D-ala  (unknownCompartment1)
   Genes: VBICanLib130745_1048

5. UDP-N-acetylmuramoyl-L-alanyl-D-glutamyl-meso-2,6-diaminopimelate synthetase, EC 6.3.2.13
   ATP + Meso-2,6-Diaminoheptanedioate + UDP-N-acetylmuramoyl-L-alanyl-D-glutamate → H+ + ADP + Phosphate + UDP-N-acetylmuramoyl-L-alanyl-D-gamma-glutamyl-meso-2,6-diaminopimelate  (unknownCompartment1)
   Genes: VBICanLib130745_1053

6. Undecaprenyl-diphosphatase
   H2O + Undecaprenyl diphosphate → H+ + Phosphate + Undecaprenyl phosphate  (unknownCompartment1)
   Genes: VBICanLib130745_0656

Subsystem: Peptidoglycan Biosynthesis